2-Oxocarboxylic acid metabolism - Rathayibacter festucae
KEGG pathway rfs01210
Organism: Rathayibacter festucae (Prokaryotes > Bacteria > Actinomycetota > Rathayibacter)
Genes are placed on KEGG's reference pathway by orthology. The organism may not use every step.
Class: Pathway map

Valine/isoleucine biosynthesis, pyruvate => valine / 2-oxobutanoate => isoleucine (module M00019, complete in this genome)
Step 1: Pyruvate => (S)-2-Acetolactate. (S)-2-Acetolactate + CO2 <=> 2 Pyruvate (R00226, EC 2.2.1.6). Catalysed by acetolactate synthase I/II/III large subunit: C1I64_10355; acetolactate synthase I/III small subunit: C1I64_10350.
Step 2: (S)-2-Acetolactate <=> 3-Hydroxy-3-methyl-2-oxobutanoic acid (R05071, EC 1.1.1.86). Catalysed by ketol-acid reductoisomerase: C1I64_10345.
Step 3: 3-Hydroxy-3-methyl-2-oxobutanoic acid => (R)-2,3-Dihydroxy-3-methylbutanoate. (R)-2,3-Dihydroxy-3-methylbutanoate + NADP+ <=> 3-Hydroxy-3-methyl-2-oxobutanoic acid + NADPH + H+ (R04440, EC 1.1.1.86). Catalysed by ketol-acid reductoisomerase: C1I64_10345.
- Alternative to steps 2-3: (S)-2-Acetolactate => (R)-2,3-Dihydroxy-3-methylbutanoate. (R)-2,3-Dihydroxy-3-methylbutanoate + NADP+ <=> (S)-2-Acetolactate + NADPH + H+ (R04439, EC 1.1.1.86). Catalysed by ketol-acid reductoisomerase: C1I64_10345.
Step 4: (R)-2,3-Dihydroxy-3-methylbutanoate => 3-Methyl-2-oxobutanoic acid. (R)-2,3-Dihydroxy-3-methylbutanoate <=> 3-Methyl-2-oxobutanoic acid + H2O (R04441, EC 4.2.1.9). Catalysed by dihydroxy-acid dehydratase: ilvD (C1I64_10360).
Step 5: 3-Methyl-2-oxobutanoic acid <=> L-Valine. L-Valine + 2-Oxoglutarate <=> 3-Methyl-2-oxobutanoic acid + L-Glutamate (R01214, EC 2.6.1.42). Catalysed by branched-chain amino acid aminotransferase: C1I64_10295.
Step 6: New starting compound: 2-Oxobutanoate => (S)-2-Aceto-2-hydroxybutanoate. Pyruvate + 2-Oxobutanoate <=> (S)-2-Aceto-2-hydroxybutanoate + CO2 (R08648, EC 2.2.1.6). Catalysed by acetolactate synthase I/II/III large subunit: C1I64_10355; acetolactate synthase I/III small subunit: C1I64_10350.
Step 7: (S)-2-Aceto-2-hydroxybutanoate <=> (R)-3-Hydroxy-3-methyl-2-oxopentanoate (R05069, EC 1.1.1.86). Catalysed by ketol-acid reductoisomerase: C1I64_10345.
Step 8: (R)-3-Hydroxy-3-methyl-2-oxopentanoate => (R)-2,3-Dihydroxy-3-methylpentanoate. (R)-2,3-Dihydroxy-3-methylpentanoate + NADP+ <=> (R)-3-Hydroxy-3-methyl-2-oxopentanoate + NADPH + H+ (R05068, EC 1.1.1.86). Catalysed by ketol-acid reductoisomerase: C1I64_10345.
Step 9: (R)-2,3-Dihydroxy-3-methylpentanoate => (S)-3-Methyl-2-oxopentanoic acid. (R)-2,3-Dihydroxy-3-methylpentanoate <=> (S)-3-Methyl-2-oxopentanoic acid + H2O (R05070, EC 4.2.1.9). Catalysed by dihydroxy-acid dehydratase: ilvD.
Step 10: (S)-3-Methyl-2-oxopentanoic acid <=> L-Isoleucine. L-Isoleucine + 2-Oxoglutarate <=> (S)-3-Methyl-2-oxopentanoic acid + L-Glutamate (R02199, EC 2.6.1.42). Catalysed by branched-chain amino acid aminotransferase: C1I64_10295.

Citrate cycle, first carbon oxidation, oxaloacetate => 2-oxoglutarate (module M00010, complete in this genome)
Step 1: Oxaloacetate + Acetyl-CoA => Citrate. Citrate + CoA <=> Acetyl-CoA + H2O + Oxaloacetate (R00351, EC 2.3.3.1). Catalysed by citrate synthase: C1I64_03085.
Step 2: Citrate => Isocitrate. Citrate <=> cis-Aconitate + H2O (R01325, EC 4.2.1.3). Catalysed by aconitate hydratase: acnA (C1I64_05675). Then: Isocitrate <=> cis-Aconitate + H2O (R01900, EC 4.2.1.3). Catalysed by aconitate hydratase: acnA. Alternatively: Citrate <=> Isocitrate (R01324, EC 4.2.1.3). Catalysed by aconitate hydratase: acnA.
Step 3: Isocitrate => 2-Oxoglutarate. Isocitrate + NADP+ <=> Oxalosuccinate + NADPH + H+ (R01899, EC 1.1.1.42). Catalysed by isocitrate dehydrogenase: C1I64_01260. Then: Oxalosuccinate <=> 2-Oxoglutarate + CO2 (R00268, EC 1.1.1.42). Catalysed by isocitrate dehydrogenase: C1I64_01260. Alternatively: Isocitrate + NADP+ <=> 2-Oxoglutarate + CO2 + NADPH + H+ (R00267, EC 1.1.1.42). Catalysed by isocitrate dehydrogenase: C1I64_01260.

Ornithine biosynthesis, glutamate => ornithine (module M00028, complete in this genome)
Step 1: L-Glutamate => N-Acetyl-L-glutamate. Acetyl-CoA + L-Glutamate <=> CoA + N-Acetyl-L-glutamate (R00259, EC 2.3.1.1). Catalysed by amino-acid N-acetyltransferase: C1I64_13540; glutamate N-acetyltransferase / amino-acid N-acetyltransferase: C1I64_09620; N-acetylglutamate synthase: C1I64_15750.
Step 2: N-Acetyl-L-glutamate => N-Acetyl-L-glutamate 5-phosphate. ATP + N-Acetyl-L-glutamate <=> ADP + N-Acetyl-L-glutamate 5-phosphate (R02649, EC 2.7.2.8). Catalysed by acetylglutamate kinase: argB (C1I64_09615).
Step 3: N-Acetyl-L-glutamate 5-phosphate => N-Acetyl-L-glutamate 5-semialdehyde. N-Acetyl-L-glutamate 5-semialdehyde + Orthophosphate + NADP+ <=> N-Acetyl-L-glutamate 5-phosphate + NADPH + H+ (R03443, EC 1.2.1.38). Catalysed by N-acetyl-gamma-glutamyl-phosphate reductase: C1I64_09625.
Step 4: N-Acetyl-L-glutamate 5-semialdehyde => N-Acetylornithine. N-Acetylornithine + 2-Oxoglutarate <=> N-Acetyl-L-glutamate 5-semialdehyde + L-Glutamate (R02283, EC 2.6.1.11). Catalysed by acetylornithine/N-succinyldiaminopimelate aminotransferase: C1I64_09610.
Step 5: N-Acetylornithine => L-Ornithine. N-Acetylornithine + L-Glutamate <=> L-Ornithine + N-Acetyl-L-glutamate (R02282, EC 2.3.1.35). Catalysed by glutamate N-acetyltransferase / amino-acid N-acetyltransferase: C1I64_09620.

Leucine biosynthesis, 2-oxoisovalerate => 2-oxoisocaproate (module M00432, complete in this genome)
Step 1: 3-Methyl-2-oxobutanoic acid + Acetyl-CoA => alpha-Isopropylmalate. alpha-Isopropylmalate + CoA <=> Acetyl-CoA + 3-Methyl-2-oxobutanoic acid + H2O (R01213, EC 2.3.3.13). Catalysed by 2-isopropylmalate synthase: leuA (C1I64_04055).
Step 2: alpha-Isopropylmalate => (2R,3S)-3-Isopropylmalate. alpha-Isopropylmalate <=> 2-Isopropylmaleate + H2O (R03968, EC 4.2.1.33). Catalysed by 3-isopropylmalate/(R)-2-methylmalate dehydratase large subunit: leuC (C1I64_03695); 3-isopropylmalate/(R)-2-methylmalate dehydratase small subunit: leuD (C1I64_03700). Then: (2R,3S)-3-Isopropylmalate <=> 2-Isopropylmaleate + H2O (R04001, EC 4.2.1.33). Catalysed by 3-isopropylmalate/(R)-2-methylmalate dehydratase large subunit: leuC; 3-isopropylmalate/(R)-2-methylmalate dehydratase small subunit: leuD.
Step 3: (2R,3S)-3-Isopropylmalate => 4-Methyl-2-oxopentanoate. (2R,3S)-3-Isopropylmalate + NAD+ <=> (2S)-2-Isopropyl-3-oxosuccinate + NADH + H+ (R04426, EC 1.1.1.85). Catalysed by 3-isopropylmalate dehydrogenase: C1I64_10300. Then: 4-Methyl-2-oxopentanoate + CO2 <=> (2S)-2-Isopropyl-3-oxosuccinate (R01652). Non-enzymatic.

Isoleucine biosynthesis, pyruvate => 2-oxobutanoate (module M00535, partly present)
Step 1: Pyruvate => (R)-2-Methylmalate. Reaction R07399. No gene is listed for this step.
Step 2: (R)-2-Methylmalate => 2-Methylmaleate. (R)-2-Methylmalate <=> 2-Methylmaleate + H2O (R03896, EC 4.2.1.35). Catalysed by 3-isopropylmalate/(R)-2-methylmalate dehydratase large subunit: leuC; 3-isopropylmalate/(R)-2-methylmalate dehydratase small subunit: leuD.
Step 3: 2-Methylmaleate => D-erythro-3-Methylmalate. 2-Methylmaleate + H2O <=> D-erythro-3-Methylmalate (R03898, EC 4.2.1.35). Catalysed by 3-isopropylmalate/(R)-2-methylmalate dehydratase large subunit: leuC; 3-isopropylmalate/(R)-2-methylmalate dehydratase small subunit: leuD.
Step 4: D-erythro-3-Methylmalate => 2-Oxobutanoate. 2-Oxobutanoate + CO2 + NADH + H+ <=> D-erythro-3-Methylmalate + NAD+ (R00994, EC 1.1.1.85). Catalysed by 3-isopropylmalate dehydrogenase: C1I64_10300.

Further reactions
- L-Aspartate => 4-Phospho-L-aspartate. ATP + L-Aspartate <=> ADP + 4-Phospho-L-aspartate (R00480, EC 2.7.2.4). Catalysed by aspartate kinase: C1I64_11480.
- 4-Phospho-L-aspartate => L-Aspartate 4-semialdehyde. L-Aspartate 4-semialdehyde + Orthophosphate + NADP+ <=> 4-Phospho-L-aspartate + NADPH + H+ (R02291, EC 1.2.1.11). Catalysed by aspartate-semialdehyde dehydrogenase: C1I64_11475.
- 2-Oxoglutarate <=> L-Glutamate. L-Alanine + 2-Oxoglutarate <=> Pyruvate + L-Glutamate (R00258, EC 2.6.1.2). Catalysed by alanine-synthesizing transaminase: C1I64_19895.
- Links 2-Oxoglutarate + L-Phenylalanine and L-Glutamate + Phenylpyruvate. L-Phenylalanine + 2-Oxoglutarate <=> Phenylpyruvate + L-Glutamate (R00694, EC 2.6.1.1). Catalysed by aspartate aminotransferase: C1I64_12185.
- Links 2-Oxoglutarate + L-Tyrosine and L-Glutamate + 3-(4-Hydroxyphenyl)pyruvate. L-Tyrosine + 2-Oxoglutarate <=> 3-(4-Hydroxyphenyl)pyruvate + L-Glutamate (R00734, EC 2.6.1.1). Catalysed by aspartate aminotransferase: C1I64_12185.
- 2-Oxoglutarate => Succinyl-CoA. 2-Oxoglutarate + CoA + NAD+ <=> Succinyl-CoA + CO2 + NADH + H+ (R08549, EC 1.2.1.105). Catalysed by dihydrolipoyl dehydrogenase: lpdA (C1I64_05590), lpdA (C1I64_15755); multifunctional 2-oxoglutarate metabolism enzyme: kgd (C1I64_02655).
- 2-Oxoadipate => Glutaryl-CoA. 2-Oxoadipate + CoA + NAD+ <=> Glutaryl-CoA + CO2 + NADH + H+ (R01933, EC 1.2.1.-). Catalysed by dihydrolipoyl dehydrogenase: lpdA.
- 2-Oxoadipate <=> L-2-Aminoadipate. L-2-Aminoadipate + 2-Oxoglutarate <=> 2-Oxoadipate + L-Glutamate (R01939, EC 2.6.1.39). Catalysed by 2-aminoadipate transaminase: C1I64_16350.
- Pyruvate => Acetyl-CoA. Pyruvate + CoA + NAD+ <=> Acetyl-CoA + CO2 + NADH + H+ (R00209, EC 1.2.1.104). Catalysed by pyruvate dehydrogenase E1 component: aceE (C1I64_04265); dihydrolipoyl dehydrogenase: lpdA; pyruvate dehydrogenase E2 component (dihydrolipoyllysine-residue acetyltransferase): sucB (C1I64_05585).
- (S)-2-Acetolactate => (R)-Acetoin. (S)-2-Acetolactate <=> (R)-Acetoin + CO2 (R02948, EC 4.1.1.5). Catalysed by acetolactate decarboxylase: C1I64_05520.
- 3-Methyl-2-oxobutanoic acid => 2-Methylpropanoyl-CoA. 3-Methyl-2-oxobutanoic acid + CoA + NAD+ <=> 2-Methylpropanoyl-CoA + CO2 + NADH + H+ (R01210, EC 1.2.1.25). Catalysed by 2-oxoisovalerate dehydrogenase E1 component subunit alpha: C1I64_18760; 2-oxoisovalerate dehydrogenase E1 component subunit beta: C1I64_18765; dihydrolipoyl dehydrogenase: lpdA; 2-oxoisovalerate dehydrogenase E2 component (dihydrolipoyl transacylase): C1I64_18770.
- 2-Oxobutanoate <=> (S)-2-Aminobutanoate. (S)-2-Aminobutanoate + 2-Oxoglutarate <=> 2-Oxobutanoate + L-Glutamate (R10991, EC 2.6.1.42). Catalysed by branched-chain amino acid aminotransferase: C1I64_10295.
- (S)-3-Methyl-2-oxopentanoic acid => (S)-2-Methylbutanoyl-CoA. (S)-3-Methyl-2-oxopentanoic acid + CoA + NAD+ <=> (S)-2-Methylbutanoyl-CoA + CO2 + NADH + H+ (R03171, EC 1.2.1.25). Catalysed by 2-oxoisovalerate dehydrogenase E1 component subunit alpha: C1I64_18760; 2-oxoisovalerate dehydrogenase E1 component subunit beta: C1I64_18765; dihydrolipoyl dehydrogenase: lpdA; 2-oxoisovalerate dehydrogenase E2 component (dihydrolipoyl transacylase): C1I64_18770.
- Oxaloacetate <=> L-Aspartate. L-Aspartate + 2-Oxoglutarate <=> Oxaloacetate + L-Glutamate (R00355, EC 2.6.1.1). Catalysed by aspartate aminotransferase: C1I64_12185.
- alpha-Isopropylmalate => (2R,3S)-3-Isopropylmalate. (2R,3S)-3-Isopropylmalate <=> alpha-Isopropylmalate (R10170, EC 4.2.1.33). Catalysed by 3-isopropylmalate/(R)-2-methylmalate dehydratase large subunit: leuC; 3-isopropylmalate/(R)-2-methylmalate dehydratase small subunit: leuD.
- (2R,3S)-3-Isopropylmalate => 4-Methyl-2-oxopentanoate. (2R,3S)-3-Isopropylmalate + NAD+ <=> 4-Methyl-2-oxopentanoate + CO2 + NADH + H+ (R10052, EC 1.1.1.85). Catalysed by 3-isopropylmalate dehydrogenase: C1I64_10300.
- 4-Methyl-2-oxopentanoate <=> L-Leucine. L-Leucine + 2-Oxoglutarate <=> 4-Methyl-2-oxopentanoate + L-Glutamate (R01090, EC 2.6.1.42). Catalysed by branched-chain amino acid aminotransferase: C1I64_10295.
- 4-Methyl-2-oxopentanoate => 3-Methylbutanoyl-CoA. 4-Methyl-2-oxopentanoate + CoA + NAD+ <=> 3-Methylbutanoyl-CoA + CO2 + NADH + H+ (R01651, EC 1.2.1.25). Catalysed by 2-oxoisovalerate dehydrogenase E1 component subunit alpha: C1I64_18760; 2-oxoisovalerate dehydrogenase E1 component subunit beta: C1I64_18765; dihydrolipoyl dehydrogenase: lpdA; 2-oxoisovalerate dehydrogenase E2 component (dihydrolipoyl transacylase): C1I64_18770.
- L-Alanine <=> Pyruvate. L-Alanine + Glyoxylate <=> Pyruvate + Glycine (R00369, EC 2.6.1.-). Catalysed by 2-aminoadipate transaminase: C1I64_16350.
- 2-(2'-Methylthio)ethylmalic acid <=> 3-(2'-Methylthio)ethylmalic acid (R08620, EC 4.2.1.170). Catalysed by 3-isopropylmalate/(R)-2-methylmalate dehydratase large subunit: leuC.
- Links 2-Oxo-5-methylthiopentanoic acid and Homomethionine. 2-Oxo-5-methylthiopentanoic acid + L-Amino acid <=> Homomethionine + 2-Oxo acid (R08622, EC 2.6.1.-). Catalysed by branched-chain amino acid aminotransferase: C1I64_10295.
- 2-(3'-Methylthio)propylmalic acid <=> 3-(3'-Methylthio)propylmalic acid (R08624, EC 4.2.1.170). Catalysed by 3-isopropylmalate/(R)-2-methylmalate dehydratase large subunit: leuC.
- Links 2-Oxo-6-methylthiohexanoic acid and Dihomomethionine. 2-Oxo-6-methylthiohexanoic acid + L-Amino acid <=> Dihomomethionine + 2-Oxo acid (R08626, EC 2.6.1.-). Catalysed by branched-chain amino acid aminotransferase: C1I64_10295.
- 2-(4'-Methylthio)butylmalic acid <=> 3-(4'-Methylthio)butylmalic acid (R08628, EC 4.2.1.170). Catalysed by 3-isopropylmalate/(R)-2-methylmalate dehydratase large subunit: leuC.
- 2-(5'-Methylthio)pentylmalic acid <=> 3-(5'-Methylthio)pentylmalic acid (R08634, EC 4.2.1.170). Catalysed by 3-isopropylmalate/(R)-2-methylmalate dehydratase large subunit: leuC.
- 2-(6'-Methylthio)hexylmalic acid <=> 3-(6'-Methylthio)hexylmalic acid (R08641, EC 4.2.1.170). Catalysed by 3-isopropylmalate/(R)-2-methylmalate dehydratase large subunit: leuC.
- 2-(7'-Methylthio)heptylmalic acid <=> 3-(7'-Methylthio)heptylmalic acid (R08645, EC 4.2.1.170). Catalysed by 3-isopropylmalate/(R)-2-methylmalate dehydratase large subunit: leuC.

Modules complete in this genome
- Valine/isoleucine biosynthesis, pyruvate => valine / 2-oxobutanoate => isoleucine (M00019)
- Ornithine biosynthesis, glutamate => ornithine (M00028)
- Citrate cycle, first carbon oxidation, oxaloacetate => 2-oxoglutarate (M00010)
- Citrate cycle, second carbon oxidation, 2-oxoglutarate => oxaloacetate (M00011)
- Leucine biosynthesis, 2-oxoisovalerate => 2-oxoisocaproate (M00432)
- Pyruvate oxidation, pyruvate => acetyl-CoA (M00307)
